One subsystem of AGORA2 Lactobacillus paracasei UW1, a genome-scale metabolic model of Lactobacillus paracasei UW1, version 2.01: 15 reactions and 16 genes.
Reactions are grouped by the subsystem they have in other AGORA2 strains.

reaction | equation | compartment | EC | gene rule | PMID
S-Adenosyl-L-methionine:zymosterol C-methyltransferase | S-Adenosyl-L-methionine + zymosterol ⇌ S-Adenosyl-L-homocysteine + Fecosterol + H+ | cytoplasm | - | WP_003598632.1 or LCAUW1_RS07005 | -
S-Adenosyl-L-methionine: Cycloartenol Methyltransferase | S-Adenosyl-L-methionine + Cycloartenol ⇌ 24-Methylenecycloartanol + S-Adenosyl-L-homocysteine + H+ | cytoplasm | - | LCAUW1_RS07005 or WP_003598632.1 | -
S-Adenosyl-L-methionine:5,7,4-trihydroxyflavone 4-O-methyltransferase | S-Adenosyl-L-methionine + Apigenin ⇌ Acacetin + S-Adenosyl-L-homocysteine + H+ | cytoplasm | - | LCAUW1_RS03695 or WP_003566763.1 | -
hydroxycinnamoyl-CoA:anthocyanidin 3,5-diglucoside 5-O-glucoside-6-O-hydroxycinnamoyltransferase | Caffeoyl-CoA + Pelargonidin 3,5-di-beta-D-glucoside ⇌ CoA + H+ + Pelargonidin 3-glucoside 5-caffeoylglucoside | cytoplasm | - | LCAUW1_RS01900 | -
hydroxycinnamoyl-CoA:anthocyanidin 3,5-diglucoside 5-O-glucoside-6-O-hydroxycinnamoyltransferase | Caffeoyl-CoA + Delphinidin 3,5-diglucoside ⇌ CoA + Delphinidin 3-glucoside 5-caffoyl-glucoside + H+ | cytoplasm | - | LCAUW1_RS01900 | -
hydroxycinnamoyl-CoA:anthocyanidin 3,5-diglucoside 5-O-glucoside-6-O-hydroxycinnamoyltransferase | 4-coumaroyl-CoA(4-) + Pelargonidin 3,5-di-beta-D-glucoside ⇌ Pelargonidin 3-O-beta-D-glucoside 5-O-(6-coumaroyl-beta-D-glucoside) + CoA | cytoplasm | - | LCAUW1_RS01900 | -
hydroxycinnamoyl-CoA:anthocyanidin 3,5-diglucoside 5-O-glucoside-6-O-hydroxycinnamoyltransferase | 4-coumaroyl-CoA(4-) + Delphinidin 3,5-diglucoside ⇌ Delphinidin 3-O-beta-D-glucoside 5-O-(6-coumaroyl-beta-D-glucoside) + CoA | cytoplasm | - | LCAUW1_RS01900 | -
hydroxycinnamoyl-CoA:anthocyanidin 3,5-diglucoside 5-O-glucoside-6-O-hydroxycinnamoyltransferase | Caffeoyl-CoA + Cyanin ⇌ Cyanidin 3-glucoside 5-caffeoylglucoside + CoA + H+ | cytoplasm | - | LCAUW1_RS01900 | -
hydroxycinnamoyl-CoA:anthocyanidin 3,5-diglucoside 5-O-glucoside-6-O-hydroxycinnamoyltransferase | 4-coumaroyl-CoA(4-) + Cyanin ⇌ Cyanidin 3-O-beta-D-glucoside 5-O-(6-coumaroyl-beta-D-glucoside) + CoA | cytoplasm | - | LCAUW1_RS01900 | -
(R)-mandelate:NAD+ 2-oxidoreductase | NAD+ + (R)-Mandelate ⇌ Benzoylformate + H+ + NADH | cytoplasm | - | WP_003597036.1 or LCAUW1_RS12610 | -
(R)-(+)-Citronellal:NAD+ Oxidoreductase | H2O + NAD+ + (R)-(+)-Citronellal ⇌ Citronellate + 2 H+ + NADH | cytoplasm | - | LCAUW1_RS12610 or WP_003597036.1 | -
(S)-(-)-Citronellal:NAD+ Oxidoreductase | H2O + NAD+ + (S)-3,7-Dimethyloct-6-enal ⇌ Citronellate + 2 H+ + NADH | cytoplasm | - | WP_003597036.1 or LCAUW1_RS12610 | -
UDPglucose:gibberellin 2-O-beta-D-glucosyltransferase | Gibberellin 3 + UDPglucose ⇌ Gibberellin 2-O-beta-D-glucoside + H+ + UDP | cytoplasm | - | WP_003600192.1 | -
violaxanthin-neoxanthin isomerase (epoxide-opening) | Violaxanthin ⇌ Neoxanthin | cytoplasm | - | LCAUW1_RS02640 or LCAUW1_RS03580 or WP_003564921.1 or WP_003565038.1 or WP_003567833.1 or WP_003566700.1 or WP_003566320.1 or WP_003599716.1 | -
violaxanthin-neoxanthin isomerase (epoxide-opening) | 9-cis-Neoxanthin ⇌ 9-cis-Violaxanthin | cytoplasm | - | WP_003567833.1 or WP_003565038.1 or LCAUW1_RS03580 or WP_003564921.1 or LCAUW1_RS02640 or WP_003599716.1 or WP_003566320.1 or WP_003566700.1 | -

Genes: WP_003598632.1, LCAUW1_RS07005, LCAUW1_RS01900, WP_003597036.1, LCAUW1_RS12610, LCAUW1_RS03695, WP_003566763.1, WP_003600192.1, LCAUW1_RS02640, LCAUW1_RS03580, WP_003564921.1, WP_003565038.1, WP_003567833.1, WP_003566700.1, WP_003566320.1, WP_003599716.1

Subsystem: Flavonoid, isoflavonoid, and polyphenol metabolism